One subsystem of EL (cumbof/muODE), a genome-scale metabolic model of an organism or community that the file does not name: 87 reactions and 15 genes.

reaction | equation | compartment | EC | gene rule | PMID
L-Leucine:2-oxoglutarate aminotransferase | 2-Oxoglutarate + L-Leucine <-> L-Glutamate + 4MOP | cytosol | 2.6.1.42 | CP001726_1_382 | -
L-Valine:2-oxoglutarate aminotransferase | 2-Oxoglutarate + L-Valine <-> L-Glutamate + 3-Methyl-2-oxobutanoate | cytosol | 2.6.1.42 | CP001726_1_382 | -
L-Isoleucine:2-oxoglutarate aminotransferase | 2-Oxoglutarate + L-Isoleucine <-> L-Glutamate + 3MOP | cytosol | 2.6.1.42 | CP001726_1_382 | -
Dodecanoyl-[acyl-carrier protein]:malonyl-CoA C-acyltransferase(decarboxylating, oxoacyl- and enoyl-reducing) | H+ + NADH + (2E)-Dodecenoyl-[acp] -> NAD + Dodecanoyl-ACP | cytosol | 2.3.1.85, 2.3.1.86 | CP001726_1_1790 or CP001726_1_1815 or CP001726_1_1828 or CP001726_1_1850 or CP001726_1_1985 or CP001726_1_2874 or CP001726_1_3093 | -
dodecanoyl-[acyl-carrier-protein]:malonyl-[acyl-carrier-protein] C-acyltransferase (decarboxylating) | H+ + Dodecanoyl-ACP + Malonyl-acyl-carrierprotein- -> CO2 + 3-oxotetradecanoyl-acp + ACP | cytosol | 2.3.1.85, 2.3.1.86 | CP001726_1_1790 or CP001726_1_1815 or CP001726_1_1828 or CP001726_1_1850 or CP001726_1_1982 or CP001726_1_1983 or CP001726_1_2874 or CP001726_1_2883 or CP001726_1_3093 | -
(3R)-3-Hydroxytetradecanoyl-[acyl-carrier-protein]:NADP+ oxidoreductase | NADP + HMA <-> H+ + NADPH + 3-oxotetradecanoyl-acp | cytosol | 2.3.1.85, 2.3.1.86 | CP001726_1_1790 or CP001726_1_1815 or CP001726_1_1828 or CP001726_1_1850 or CP001726_1_1983 or CP001726_1_2874 or CP001726_1_3093 | -
Dodecanoyl-[acyl-carrier-protein] hydrolase | H2O + Dodecanoyl-ACP -> H+ + ACP + ddca | cytosol | 3.1.2.21 | CP001726_1_1541 or CP001726_1_1550 or CP001726_1_2300 or CP001726_1_569 | -
(3R)-3-Hydroxybutanoyl-[acyl-carrier-protein] hydro-lyase | (R)-3-Hydroxybutanoyl-[acyl-carrier protein] -> H2O + But-2-enoyl-[acyl-carrier protein] | cytosol | 4.2.1.59 | - | -
Butyryl-[acyl-carrier protein]:malonyl-CoA C-acyltransferase(decarboxylating, oxoacyl- and enoyl-reducing) | H+ + NADH + But-2-enoyl-[acyl-carrier protein] -> NAD + Butyryl-ACP | cytosol | 2.3.1.85, 2.3.1.86 | CP001726_1_1790 or CP001726_1_1815 or CP001726_1_1828 or CP001726_1_1850 or CP001726_1_1985 or CP001726_1_2874 or CP001726_1_3093 | -
butyryl-[acyl-carrier protein]:malonyl-[acyl-carrier-protein] C-acyltransferase (decarboxylating) | H+ + Butyryl-ACP + Malonyl-acyl-carrierprotein- -> CO2 + 3-Oxohexanoyl-[acp] + ACP | cytosol | 2.3.1.85, 2.3.1.86 | CP001726_1_1790 or CP001726_1_1815 or CP001726_1_1828 or CP001726_1_1850 or CP001726_1_1982 or CP001726_1_1983 or CP001726_1_2874 or CP001726_1_2883 or CP001726_1_3093 | -
(3R)-3-Hydroxyhexanoyl-[acyl-carrier-protein]:NADP+ oxidoreductase | NADP + D-3-Hydroxyhexanoyl-[acp] <-> H+ + NADPH + 3-Oxohexanoyl-[acp] | cytosol | 2.3.1.85, 2.3.1.86 | CP001726_1_1790 or CP001726_1_1815 or CP001726_1_1828 or CP001726_1_1850 or CP001726_1_1983 or CP001726_1_2874 or CP001726_1_3093 | -
Butyryl-[acyl-carrier protein]:malonyl-CoA C-acyltransferase(decarboxylating, oxoacyl- and enoyl-reducing and thioester-hydrolysing) | H+ + NADPH + But-2-enoyl-[acyl-carrier protein] -> NADP + Butyryl-ACP | cytosol | 1.3.1.10, 1.3.1.104, 1.3.1.39 | CP001726_1_1985 | -
3-hydroxyacyl-[acyl-carrier-protein] dehydratase (n-C4:0) | (R)-3-Hydroxyacyl-[acyl-carrier protein] <-> H2O + But-2-enoyl-[acyl-carrier protein] | cytosol | 4.2.1.59 | - | -
(3R)-3-Hydroxybutanoyl-[acyl-carrier-protein] hydro-lyase | D-3-Hydroxyhexanoyl-[acp] <-> H2O + (2E)-Hexenoyl-[acp] | cytosol | 2.3.1.85, 2.3.1.86 | CP001726_1_1790 or CP001726_1_1815 or CP001726_1_1828 or CP001726_1_1850 or CP001726_1_1983 or CP001726_1_2874 or CP001726_1_3093 | -
Hexanoyl-[acyl-carrier protein]:malonyl-CoA C-acyltransferase(decarboxylating, oxoacyl- and enoyl-reducing) | H+ + NADH + (2E)-Hexenoyl-[acp] -> NAD + Hexanoyl-ACP | cytosol | 2.3.1.85, 2.3.1.86 | CP001726_1_1790 or CP001726_1_1815 or CP001726_1_1828 or CP001726_1_1850 or CP001726_1_1985 or CP001726_1_2874 or CP001726_1_3093 | -
hexanoyl-[acyl-carrier protein]:malonyl-[acyl-carrier-protein] C-acyltransferase (decarboxylating) | H+ + Hexanoyl-ACP + Malonyl-acyl-carrierprotein- -> CO2 + 3-oxooctanoyl-acp + ACP | cytosol | 2.3.1.85, 2.3.1.86 | CP001726_1_1790 or CP001726_1_1815 or CP001726_1_1828 or CP001726_1_1850 or CP001726_1_1982 or CP001726_1_1983 or CP001726_1_2874 or CP001726_1_2883 or CP001726_1_3093 | -
(3R)-3-Hydroxyoctanoyl-[acyl-carrier-protein]:NADP+ oxidoreductase | NADP + (R)-3-Hydroxyoctanoyl-[acyl-carrier protein] <-> H+ + NADPH + 3-oxooctanoyl-acp | cytosol | 2.3.1.85, 2.3.1.86 | CP001726_1_1790 or CP001726_1_1815 or CP001726_1_1828 or CP001726_1_1850 or CP001726_1_1983 or CP001726_1_2874 or CP001726_1_3093 | -
Hexanoyl-[acyl-carrier protein]:oxoacyl- and enoyl-reducing and thioester-hydrolysing) | H+ + NADPH + (2E)-Hexenoyl-[acp] -> NADP + Hexanoyl-ACP | cytosol | 2.3.1.85, 2.3.1.86 | CP001726_1_1790 or CP001726_1_1815 or CP001726_1_1828 or CP001726_1_1850 or CP001726_1_1985 or CP001726_1_2874 or CP001726_1_3093 | -
(3R)-3-Hydroxypalmitoyl-[acyl-carrier-protein] hydro-lyase | R-3-hydroxypalmitoyl-acyl-carrierprotein- <-> H2O + (2E)-Hexadecenoyl-[acp] | cytosol | 2.3.1.85, 2.3.1.86 | CP001726_1_1790 or CP001726_1_1815 or CP001726_1_1828 or CP001726_1_1850 or CP001726_1_1983 or CP001726_1_2874 or CP001726_1_3093 | -
Hexadecanoyl-[acyl-carrier protein]:malonyl-CoA C-acyltransferase(decarboxylating, oxoacyl- and enoyl-reducing) | H+ + NADH + (2E)-Hexadecenoyl-[acp] -> NAD + hexadecanoyl-acp | cytosol | 2.3.1.85, 2.3.1.86 | CP001726_1_1790 or CP001726_1_1815 or CP001726_1_1828 or CP001726_1_1850 or CP001726_1_1985 or CP001726_1_2874 or CP001726_1_3093 | -
Hexadecanoyl-[acyl-carrier protein:malonyl-CoA C-acyltransferase(decarboxylating, oxoacyl- and enoyl-reducing and thioester-hydrolysing) | H+ + NADPH + (2E)-Hexadecenoyl-[acp] -> NADP + hexadecanoyl-acp | cytosol | 2.3.1.85, 2.3.1.86 | CP001726_1_1790 or CP001726_1_1815 or CP001726_1_1828 or CP001726_1_1850 or CP001726_1_1985 or CP001726_1_2874 or CP001726_1_3093 | -
trans hexadecenoyl-[acp] reductase | H+ + NADH + (2E)-Hexadecenoyl-[acp] -> NAD + Palmitoyl-ACP | cytosol | 1.3.1.9 | CP001726_1_1985 | -
trans hexadecenoyl-[acp] reductase (NADPH, B-specific) | H+ + NADPH + (2E)-Hexadecenoyl-[acp] <-> NADP + Palmitoyl-ACP | cytosol | 1.3.1.10, 1.3.1.104, 1.3.1.39 | CP001726_1_1985 | -
(3R)-3-Hydroxybutanoyl-[acyl-carrier-protein] hydro-lyase | (R)-3-Hydroxyoctanoyl-[acyl-carrier protein] -> H2O + (2E)-Octenoyl-[acp] | cytosol | 2.3.1.85, 2.3.1.86 | CP001726_1_1790 or CP001726_1_1815 or CP001726_1_1828 or CP001726_1_1850 or CP001726_1_1983 or CP001726_1_2874 or CP001726_1_3093 | -
Octanoyl-[acyl-carrier protein]:malonyl-CoA C-acyltransferase(decarboxylating, oxoacyl- and enoyl-reducing) | H+ + NADH + (2E)-Octenoyl-[acp] -> NAD + Octanoyl-ACP | cytosol | 2.3.1.85, 2.3.1.86 | CP001726_1_1790 or CP001726_1_1815 or CP001726_1_1828 or CP001726_1_1850 or CP001726_1_1985 or CP001726_1_2874 or CP001726_1_3093 | -
Octanoyl-[acyl-carrier protein]:malonyl-[acyl-carrier-protein] C-acyltransferase (decarboxylating) | H+ + Octanoyl-ACP + Malonyl-acyl-carrierprotein- -> CO2 + 3-oxodecanoyl-acp + ACP | cytosol | 2.3.1.85, 2.3.1.86 | CP001726_1_1790 or CP001726_1_1815 or CP001726_1_1828 or CP001726_1_1850 or CP001726_1_1982 or CP001726_1_1983 or CP001726_1_2874 or CP001726_1_2883 or CP001726_1_3093 | -
(3R)-3-Hydroxydecanoyl-[acyl-carrier-protein]:NADP+ oxidoreductase | H+ + NADPH + 3-oxodecanoyl-acp -> NADP + (R)-3-Hydroxydecanoyl-[acyl-carrier protein] | cytosol | 2.3.1.85, 2.3.1.86 | CP001726_1_1790 or CP001726_1_1815 or CP001726_1_1828 or CP001726_1_1850 or CP001726_1_1983 or CP001726_1_2874 or CP001726_1_3093 | -
(3R)-3-Hydroxybutanoyl-[acyl-carrier-protein] hydro-lyase | (R)-3-Hydroxydecanoyl-[acyl-carrier protein] <-> H2O + (2E)-Decenoyl-[acp] | cytosol | 2.3.1.85, 2.3.1.86 | CP001726_1_1790 or CP001726_1_1815 or CP001726_1_1828 or CP001726_1_1850 or CP001726_1_1983 or CP001726_1_2874 or CP001726_1_3093 | -
Decanoyl-[acyl-carrier protein]:malonyl-CoA C-acyltransferase(decarboxylating, oxoacyl- and enoyl-reducing) | H+ + NADH + (2E)-Decenoyl-[acp] -> NAD + Decanoyl-ACP | cytosol | 2.3.1.85, 2.3.1.86 | CP001726_1_1790 or CP001726_1_1815 or CP001726_1_1828 or CP001726_1_1850 or CP001726_1_1985 or CP001726_1_2874 or CP001726_1_3093 | -
Decanoyl-[acyl-carrier protein]:malonyl-[acyl-carrier-protein] C-acyltransferase (decarboxylating) | H+ + Decanoyl-ACP + Malonyl-acyl-carrierprotein- -> CO2 + 3-oxododecanoyl-acp + ACP | cytosol | 2.3.1.85, 2.3.1.86 | CP001726_1_1790 or CP001726_1_1815 or CP001726_1_1828 or CP001726_1_1850 or CP001726_1_1982 or CP001726_1_1983 or CP001726_1_2874 or CP001726_1_2883 or CP001726_1_3093 | -
(3R)-3-Hydroxydodecanoyl-[acyl-carrier-protein]:NADP+ oxidoreductase | NADP + D-3-Hydroxydodecanoyl-[acp] <-> H+ + NADPH + 3-oxododecanoyl-acp | cytosol | 2.3.1.85, 2.3.1.86 | CP001726_1_1790 or CP001726_1_1815 or CP001726_1_1828 or CP001726_1_1850 or CP001726_1_1983 or CP001726_1_2874 or CP001726_1_3093 | -
fatty-acyl-ACP hydrolase | H2O + Decanoyl-ACP -> H+ + ACP + Decanoate | cytosol | 3.1.2.14 | - | -
Decanoyl-[acyl-carrier protein]:malonyl-CoA C-acyltransferase(decarboxylating, oxoacyl- and enoyl-reducing and thioester-hydrolysing) | H+ + NADPH + (2E)-Decenoyl-[acp] -> NADP + Decanoyl-ACP | cytosol | 2.3.1.85, 2.3.1.86 | CP001726_1_1790 or CP001726_1_1815 or CP001726_1_1828 or CP001726_1_1850 or CP001726_1_1985 or CP001726_1_2874 or CP001726_1_3093 | -
fatty-acyl-ACP hydrolase | H2O + Octanoyl-ACP -> H+ + ACP + octanoate | cytosol | 3.1.2.14 | - | -
Octanoyl-[acyl-carrier protein]:malonyl-CoA C-acyltransferase(decarboxylating, oxoacyl- and enoyl-reducing and thioester-hydrolysing) | H+ + NADPH + (2E)-Octenoyl-[acp] -> NADP + Octanoyl-ACP | cytosol | 2.3.1.85, 2.3.1.86 | CP001726_1_1790 or CP001726_1_1815 or CP001726_1_1828 or CP001726_1_1850 or CP001726_1_1985 or CP001726_1_2874 or CP001726_1_3093 | -
(3R)-3-Hydroxypalmitoyl-[acyl-carrier-protein] hydro-lyase | HMA <-> H2O + (2E)-Tetradecenoyl-[acp] | cytosol | 2.3.1.85, 2.3.1.86 | CP001726_1_1790 or CP001726_1_1815 or CP001726_1_1828 or CP001726_1_1850 or CP001726_1_1983 or CP001726_1_2874 or CP001726_1_3093 | -
Tetradecanoyl-[acyl-carrier protein]:malonyl-CoA C-acyltransferase(decarboxylating, oxoacyl- and enoyl-reducing) | H+ + NADH + (2E)-Tetradecenoyl-[acp] -> NAD + Myristoyl-ACP | cytosol | 2.3.1.85, 2.3.1.86 | CP001726_1_1790 or CP001726_1_1815 or CP001726_1_1828 or CP001726_1_1850 or CP001726_1_1985 or CP001726_1_2874 or CP001726_1_3093 | -
Tetradecanoyl-[acyl-carrier protein]:malonyl-[acyl-carrier-protein] C-acyltransferase (decarboxylating) | H+ + Myristoyl-ACP + Malonyl-acyl-carrierprotein- -> CO2 + 3-oxohexadecanoyl-acp + ACP | cytosol | 2.3.1.85, 2.3.1.86 | CP001726_1_1790 or CP001726_1_1815 or CP001726_1_1828 or CP001726_1_1850 or CP001726_1_1982 or CP001726_1_1983 or CP001726_1_2874 or CP001726_1_2883 or CP001726_1_3093 | -
(3R)-3-Hydroxypalmitoyl-[acyl-carrier-protein]:NADP+ oxidoreductase | NADP + R-3-hydroxypalmitoyl-acyl-carrierprotein- <-> H+ + NADPH + 3-oxohexadecanoyl-acp | cytosol | 2.3.1.85, 2.3.1.86 | CP001726_1_1790 or CP001726_1_1815 or CP001726_1_1828 or CP001726_1_1850 or CP001726_1_1983 or CP001726_1_2874 or CP001726_1_3093 | -
fatty-acyl-ACP hydrolase | H2O + Myristoyl-ACP -> H+ + ACP + Myristic acid | cytosol | 3.1.2.14 | - | -
Tetradecanoyl-[acyl-carrier protein]:malonyl-CoA C-acyltransferase(decarboxylating, oxoacyl- and enoyl-reducing and thioester-hydrolysing) | H+ + NADPH + (2E)-Tetradecenoyl-[acp] -> NADP + Myristoyl-ACP | cytosol | 2.3.1.85, 2.3.1.86 | CP001726_1_1790 or CP001726_1_1815 or CP001726_1_1828 or CP001726_1_1850 or CP001726_1_1985 or CP001726_1_2874 or CP001726_1_3093 | -
(3R)-3-Hydroxybutanoyl-[acyl-carrier protein]:NADP+ oxidoreductase | NADP + (R)-3-Hydroxybutanoyl-[acyl-carrier protein] <-> H+ + NADPH + Acetoacetyl-ACP | cytosol | 2.3.1.85, 2.3.1.86 | CP001726_1_1790 or CP001726_1_1815 or CP001726_1_1828 or CP001726_1_1850 or CP001726_1_1983 or CP001726_1_2874 or CP001726_1_3093 | -
Acyl-[acyl-carrier-protein]:malonyl-[acyl-carrier-protein] C-acyltransferase (decarboxylating) | H+ + Malonyl-acyl-carrierprotein- + Acetyl-ACP -> CO2 + Acetoacetyl-ACP + ACP | cytosol | 2.3.1.85, 2.3.1.86 | CP001726_1_1790 or CP001726_1_1815 or CP001726_1_1828 or CP001726_1_1850 or CP001726_1_1982 or CP001726_1_1983 or CP001726_1_2874 or CP001726_1_2883 or CP001726_1_3093 | -
Dodecanoyl-[acyl-carrier protein]: malonyl-CoA C-acyltransferase(decarboxylating, oxoacyl- and enoyl-reducing and thioester-hydrolysing) | H+ + NADPH + (2E)-Dodecenoyl-[acp] -> NADP + Dodecanoyl-ACP | cytosol | 2.3.1.85, 2.3.1.86 | CP001726_1_1790 or CP001726_1_1815 or CP001726_1_1828 or CP001726_1_1850 or CP001726_1_1985 or CP001726_1_2874 or CP001726_1_3093 | -
4-methyl-3-oxo-hexanoyl-ACP:NADP+ oxidoreductase | H+ + NADPH + 4-methyl-3-oxo-hexanoyl-ACP <-> NADP + 4-methyl-3-hydroxy-hexanoyl-ACP | cytosol | 1.1.1.100 | CP001726_1_1983 | -
6-methyl-3-oxo-octanoyl-ACP:NADP+ oxidoreductase | H+ + NADPH + 6-methyl-3-oxo-octanoyl-ACP <-> NADP + 6-methyl-3-hydroxy-octanoyl-ACP | cytosol | 1.1.1.100 | CP001726_1_1983 | -
8-methyl-3-oxo-decanoyl-ACP:NADP+ oxidoreductase | H+ + NADPH + 8-methyl-3-oxo-decanoyl-ACP <-> NADP + 8-methyl-3-hydroxy-decanoyl-ACP | cytosol | 1.1.1.100 | CP001726_1_1983 | -
10-methyl-3-oxo-dodecanoyl-ACP:NADP+ oxidoreductase | H+ + NADPH + 10-methyl-3-oxo-dodecanoyl-ACP <-> NADP + 10-methyl-3-hydroxy-dodecanoyl-ACP | cytosol | 1.1.1.100 | CP001726_1_1983 | -
12-methyl-3-oxo-tetra-decanoyl-ACP:NADP+ oxidoreductase | H+ + NADPH + 12-methyl-3-oxo-tetra-decanoyl-ACP <-> NADP + 12-methyl-3-hydroxy-tetra-decanoyl-ACP | cytosol | 1.1.1.100 | CP001726_1_1983 | -
14-methyl-3-oxo-hexa-decanoyl-ACP:NADP+ oxidoreductase | H+ + NADPH + 14-methyl-3-oxo-hexa-decanoyl-ACP <-> NADP + 14-methyl-3-hydroxy-hexa-decanoyl-ACP | cytosol | 1.1.1.100 | CP001726_1_1983 | -
5-methyl-3-oxo-hexanoyl-ACP:NADP+ oxidoreductase | H+ + NADPH + 5-methyl-3-oxo-hexanoyl-ACP <-> NADP + 5-methyl-3-hydroxy-hexanoyl-ACP | cytosol | 1.1.1.100 | CP001726_1_1983 | -
7-methyl-3-oxo-octanoyl-ACP:NADP+ oxidoreductase | H+ + NADPH + 7-methyl-3-oxo-octanoyl-ACP <-> NADP + 7-methyl-3-hydroxy-octanoyl-ACP | cytosol | 1.1.1.100 | CP001726_1_1983 | -
9-methyl-3-oxo-decanoyl-ACP:NADP+ oxidoreductase | H+ + NADPH + 9-methyl-3-oxo-decanoyl-ACP <-> NADP + 9-methyl-3-hydroxy-decanoyl-ACP | cytosol | 1.1.1.100 | CP001726_1_1983 | -
11-methyl-3-oxo-dodecanoyl-ACP:NADP+ oxidoreductase | H+ + NADPH + 11-methyl-3-oxo-dodecanoyl-ACP <-> NADP + 11-methyl-3-hydroxy-dodecanoyl-ACP | cytosol | 1.1.1.100 | CP001726_1_1983 | -
13-methyl-3-oxo-tetra-decanoyl-ACP:NADP+ oxidoreductase | H+ + NADPH + 13-methyl-3-oxo-tetra-decanoyl-ACP <-> NADP + 13-methyl-3-hydroxy-tetra-decanoyl-ACP | cytosol | 1.1.1.100 | CP001726_1_1983 | -
15-methyl-3-oxo-hexa-decanoyl-ACP:NADP+ oxidoreductase | H+ + NADPH + 15-methyl-3-oxo-hexa-decanoyl-ACP <-> NADP + 15-methyl-3-hydroxy-hexa-decanoyl-ACP | cytosol | 1.1.1.100 | CP001726_1_1983 | -
4-methyl-3-oxo-pentanoyl-ACP:NADP+ oxidoreductase | H+ + NADPH + 4-methyl-3-oxo-pentanoyl-ACP <-> NADP + 4-methyl-3-hydroxy-pentanoyl-ACP | cytosol | 1.1.1.100 | CP001726_1_1983 | -
6-methyl-3-oxo-heptanoyl-ACP:NADP+ oxidoreductase | H+ + NADPH + 6-methyl-3-oxo-heptanoyl-ACP <-> NADP + 6-methyl-3-hydroxy-heptanoyl-ACP | cytosol | 1.1.1.100 | CP001726_1_1983 | -
8-methyl-3-oxo-nonanoyl-ACP:NADP+ oxidoreductase | H+ + NADPH + 8-methyl-3-oxo-nonanoyl-ACP <-> NADP + 8-methyl-3-hydroxy-nonanoyl-ACP | cytosol | 1.1.1.100 | CP001726_1_1983 | -
10-methyl-3-oxo-undecanoyl-ACP:NADP+ oxidoreductase | H+ + NADPH + 10-methyl-3-oxo-undecanoyl-ACP <-> NADP + 10-methyl-3-hydroxy-undecanoyl-ACP | cytosol | 1.1.1.100 | CP001726_1_1983 | -
12-methyl-3-oxo-tridecanoyl-ACP:NADP+ oxidoreductase | H+ + NADPH + 12-methyl-3-oxo-tridecanoyl-ACP <-> NADP + 12-methyl-3-hydroxy-tridecanoyl-ACP | cytosol | 1.1.1.100 | CP001726_1_1983 | -
14-methyl-3-oxo-pentadecanoyl-ACP:NADP+ oxidoreductase | H+ + NADPH + 14-methyl-3-oxo-pentadecanoyl-ACP <-> NADP + 14-methyl-3-hydroxy-pentadecanoyl-ACP | cytosol | 1.1.1.100 | CP001726_1_1983 | -
3-Hydroxyoctodecanoyl-ACP:NADP+ oxidoreductase | H+ + NADPH + 3-Oxooctodecanoyl-ACP <-> NADP + 3-Hydroxyoctodecanoyl-ACP | cytosol | 1.1.1.100 | CP001726_1_1983 | -
acyl-[acyl-carrier-protein]:NAD+ oxidoreductase | H+ + NADH + trans-2,3-Dehydroacyl-[acyl-carrier protein] -> NAD + Acyl-[acyl-carrier protein] | cytosol | 1.3.1.9 | CP001726_1_1985 | -
Acyl-[acyl-carrier protein]:NADP+ oxidoreductase (A-specific) | H+ + NADPH + trans-2,3-Dehydroacyl-[acyl-carrier protein] -> NADP + Acyl-[acyl-carrier protein] | cytosol | 1.3.1.10, 1.3.1.104, 1.3.1.39 | CP001726_1_1985 | -
(3R)-3-Hydroxypalmitoyl-[acyl-carrier protein] hydro-lyase | R-3-hydroxypalmitoyl-acyl-carrierprotein- <-> H2O + 2-Hexadecenoyl-[acyl-carrier protein] | cytosol | 4.2.1.59 | - | -
rxn07579 | H+ + NADH + (2E)-Octadecenoyl-[acp] -> NAD + Stearoyl-[acyl-carrier protein] | cytosol | 1.3.1.9 | CP001726_1_1985 | -
RXN-9548 | H2O + Stearoyl-[acyl-carrier protein] -> H+ + ACP + ocdca | cytosol | 3.1.2.14 | - | -
3-oxoacyl-[acyl-carrier-protein] reductase (n-C12:1) | H+ + NADPH + 3-oxo-cis-dodec-5-enoyl-[acyl-carrier protein] <-> NADP + (R)-3-hydroxy-cis-dodec-5-enoyl-[acyl-carrier protein] | cytosol | 1.1.1.100 | CP001726_1_1983 | -
3-hydroxyacyl-[acyl-carrier-protein] dehydratase (n-C12:1) | (R)-3-hydroxy-cis-dodec-5-enoyl-[acyl-carrier protein] -> H2O + trans-3-cis-5-dodecenoyl-[acyl-carrier protein] | cytosol | 4.2.1.59 | - | -
enoyl-[acyl-carrier-protein] reductase (NADH) (n-C12:1) | H+ + NADH + trans-3-cis-5-dodecenoyl-[acyl-carrier protein] <-> NAD + cis-dodec-5-enoyl-[acyl-carrier protein] | cytosol | 1.3.1.9 | CP001726_1_1985 | -
enoyl-[acyl-carrier-protein] reductase (NADPH) (n-C12:1) | H+ + NADPH + trans-3-cis-5-dodecenoyl-[acyl-carrier protein] <-> NADP + cis-dodec-5-enoyl-[acyl-carrier protein] | cytosol | 1.3.1.10, 1.3.1.104, 1.3.1.39 | CP001726_1_1985 | -
3-oxoacyl-[acyl-carrier-protein] reductase (n-C14:1) | H+ + NADPH + 3-oxo-cis-myristol-7-eoyl-[acyl-carrier protein] <-> NADP + (R)-3-hydroxy-cis-myristol-7-eoyl-[acyl-carrier protein] | cytosol | 1.1.1.100 | CP001726_1_1983 | -
3-hydroxyacyl-[acyl-carrier-protein] dehydratase (n-C14:1) | (R)-3-hydroxy-cis-myristol-7-eoyl-[acyl-carrier protein] -> H2O + trans-3-cis-7-myristoleoyl-[acyl-carrier protein] | cytosol | 4.2.1.59 | - | -
enoyl-[acyl-carrier-protein] reductase (NADH) (n-C14:1) | H+ + NADH + trans-3-cis-7-myristoleoyl-[acyl-carrier protein] <-> NAD + Tetradecenoyl-ACP | cytosol | 1.3.1.9 | CP001726_1_1985 | -
enoyl-[acyl-carrier-protein] reductase (NADPH) (n-C14:1) | H+ + NADPH + trans-3-cis-7-myristoleoyl-[acyl-carrier protein] <-> NADP + Tetradecenoyl-ACP | cytosol | 1.3.1.10, 1.3.1.104, 1.3.1.39 | CP001726_1_1985 | -
3-oxoacyl-[acyl-carrier-protein] reductase (n-C16:1) | H+ + NADPH + 3-oxo-cis-palm-9-eoyl-[acyl-carrier protein] <-> NADP + (R)-3-hydroxy-cis-palm-9-eoyl-[acyl-carrier protein] | cytosol | 1.1.1.100 | CP001726_1_1983 | -
3-hydroxyacyl-[acyl-carrier-protein] dehydratase (n-C16:1) | (R)-3-hydroxy-cis-palm-9-eoyl-[acyl-carrier protein] -> H2O + trans-3-cis-9-palmitoleoyl-[acyl-carrier protein] | cytosol | 4.2.1.59 | - | -
enoyl-[acyl-carrier-protein] reductase (NADH) (n-C16:1) | H+ + NADH + trans-3-cis-9-palmitoleoyl-[acyl-carrier protein] <-> NAD + Hexadecenoyl-ACP | cytosol | 1.3.1.9 | CP001726_1_1985 | -
enoyl-[acyl-carrier-protein] reductase (NADPH) (n-C16:1) | H+ + NADPH + trans-3-cis-9-palmitoleoyl-[acyl-carrier protein] <-> NADP + Hexadecenoyl-ACP | cytosol | 1.3.1.10, 1.3.1.104, 1.3.1.39 | CP001726_1_1985 | -
3-oxoacyl-[acyl-carrier-protein] reductase (n-C18:0) | H+ + NADPH + 3-Oxooctadecanoyl-[acyl-carrier protein] <-> NADP + R-3-Hydroxyoctadecanoyl-acyl-carrierprotein- | cytosol | 1.1.1.100 | CP001726_1_1983 | -
3-hydroxyacyl-[acyl-carrier-protein] dehydratase (n-C18:0) | R-3-Hydroxyoctadecanoyl-acyl-carrierprotein- -> H2O + trans-octadec-2-enoyl-[acyl-carrier protein] | cytosol | 4.2.1.59 | - | -
3-oxoacyl-[acyl-carrier-protein] reductase (n-C18:1) | H+ + NADPH + 3-oxo-cis-vacc-11-enoyl-[acyl-carrier protein] <-> NADP + (R)-3-hydroxy-cis-vacc-11-enoyl-[acyl-carrier protein] | cytosol | 1.1.1.100 | CP001726_1_1983 | -
3-hydroxyacyl-[acyl-carrier-protein] dehydratase (n-C18:1) | (R)-3-hydroxy-cis-vacc-11-enoyl-[acyl-carrier protein] -> H2O + trans-3-cis-11-vacceoyl-[acyl-carrier protein] | cytosol | 4.2.1.59 | - | -
enoyl-[acyl-carrier-protein] reductase (NADH) (n-C18:1) | H+ + NADH + trans-3-cis-11-vacceoyl-[acyl-carrier protein] <-> NAD + Octadecenoyl-ACP | cytosol | 1.3.1.9 | CP001726_1_1985 | -
enoyl-[acyl-carrier-protein] reductase (NADPH) (n-C18:1) | H+ + NADPH + trans-3-cis-11-vacceoyl-[acyl-carrier protein] <-> NADP + Octadecenoyl-ACP | cytosol | 1.3.1.10, 1.3.1.104, 1.3.1.39 | CP001726_1_1985 | -
fatty-acyl-ACP hydrolase | H2O + Octadecanoyl-ACP -> H+ + ACP + ocdca | cytosol | 3.1.2.14 | - | -

Subsystem: anteiso-branched-chain fatty acid biosynthesis